One subsystem of Latilactobacillus_curvatus_ELA204098__testmultiplegenomes.RAST.fbamodel (TheMEMOLab/SalmonMicrobialGenomeAtlas_SMGA), a genome-scale metabolic model of Latilactobacillus curvatus: 6 reactions and 1 gene.
The model file names no subsystems; reactions are grouped by the subsystem or pathway that their identifiers have in BiGG, VMH, KEGG or MetaCyc, so a group may be only a fragment of its pathway.

1. butanoyl CoA acetyl CoA C butanoyltransferase, EC 2.3.1.16, 2.3.1.9
   Acetyl-CoA + Butyryl-CoA ⇌ CoA + 3-Oxohexanoyl-CoA  (cytosol_0)
   Genes: Latilactobacillus_curvatus_ELA204098__testmultiplegenomes.RAST.CDS.1089 or Latilactobacillus_curvatus_ELA204098__testmultiplegenomes.RAST.CDS.1089

2. Hexanoyl-CoA:acetyl-CoA C-acyltransferase, EC 2.3.1.16
   Acetyl-CoA + Hexanoyl-CoA ⇌ CoA + 3-Oxooctanoyl-CoA  (cytosol_0)
   Genes: Latilactobacillus_curvatus_ELA204098__testmultiplegenomes.RAST.CDS.1089

3. Octanoyl-CoA:acetyl-CoA C-acyltransferase, EC 2.3.1.16
   Acetyl-CoA + Octanoyl-CoA ⇌ CoA + 3-Oxodecanoyl-CoA  (cytosol_0)
   Genes: Latilactobacillus_curvatus_ELA204098__testmultiplegenomes.RAST.CDS.1089 or Latilactobacillus_curvatus_ELA204098__testmultiplegenomes.RAST.CDS.1089

4. myristoyl-CoA:acetylCoA C-myristoyltransferase, EC 2.3.1.155, 2.3.1.16
   Acetyl-CoA + Myristoyl-CoA ⇌ CoA + 3-Oxopalmitoyl-CoA  (cytosol_0)
   Genes: Latilactobacillus_curvatus_ELA204098__testmultiplegenomes.RAST.CDS.1089

5. Decanoyl-CoA:acetyl-CoA C-acyltransferase, EC 2.3.1.16
   Acetyl-CoA + Decanoyl-CoA ⇌ CoA + 3-Oxododecanoyl-CoA  (cytosol_0)
   Genes: Latilactobacillus_curvatus_ELA204098__testmultiplegenomes.RAST.CDS.1089 or Latilactobacillus_curvatus_ELA204098__testmultiplegenomes.RAST.CDS.1089

6. Lauroyl-CoA:acetyl-CoA C-acyltransferase, EC 2.3.1.16
   Acetyl-CoA + Lauroyl-CoA ⇌ CoA + 3-Oxotetradecanoyl-CoA  (cytosol_0)
   Genes: Latilactobacillus_curvatus_ELA204098__testmultiplegenomes.RAST.CDS.1089 or Latilactobacillus_curvatus_ELA204098__testmultiplegenomes.RAST.CDS.1089

Subsystem: Fatty acid elongation